Cardiolipin Biosynthesis CL(18:1(9Z)/20:3(11Z,14Z,17Z)/16:1(9Z)/14:0) (SMP0215367)

Organism: Homo sapiens
Category: Metabolite Pathway / Metabolic

Summary
Cardiolipin (CL) is an important component of the inner mitochondrial membrane where it constitutes about 20% of the total lipid composition. It is essential for the optimal function of numerous enzymes that are involved in mitochondrial energy metabolism (Wikipedia). Cardiolipin biosynthesis occurs mainly in the mitochondria, but there also exists an alternative synthesis route for CDP-diacylglycerol that takes place in the endoplasmic reticulum. This second route may supplement this pathway. All membrane-localized enzymes are coloured dark green in the image. First, dihydroxyacetone phosphate (or glycerone phosphate) from glycolysis is used by the cytosolic enzyme glycerol-3-phosphate dehydrogenase [NAD(+)] to synthesize sn-glycerol 3-phosphate. Second, the mitochondrial outer membrane enzyme glycerol-3-phosphate acyltransferase esterifies an acyl-group to the sn-1 position of sn-glycerol 3-phosphate to form 1-acyl-sn-glycerol 3-phosphate (lysophosphatidic acid or LPA). Third, the enzyme 1-acyl-sn-glycerol-3-phosphate acyltransferase converts LPA into phosphatidic acid (PA or 1,2-diacyl-sn-glycerol 3-phosphate) by esterifying an acyl-group to the sn-2 position of the glycerol backbone. PA is then transferred to the inner mitochondrial membrane to continue cardiolipin synthesis. Fourth, magnesium-dependent phosphatidate cytidylyltransferase catalyzes the conversion of PA into CDP-diacylglycerol. Fifth, CDP-diacylglycerol--glycerol-3-phosphate 3-phosphatidyltransferase synthesizes phosphatidylglycerophosphate (PGP). Sixth, phosphatidylglycerophosphatase and protein-tyrosine phosphatase dephosphorylates PGP to form phosphatidylglycerol (PG). Last, cardiolipin synthase catalyzes the synthesis of cardiolipin by transferring a phosphatidyl group from a second CDP-diacylglycerol to PG. It requires a divalent metal cation cofactor.

Proteins
Glycerol-3-phosphate dehydrogenase [NAD(+)], cytoplasmic (GPD1, P21695); 1-Acyl-sn-glycerol-3-phosphate acyltransferase epsilon (AGPAT5, Q9NUQ2); Phosphatidate cytidylyltransferase 2 (CDS2, O95674); CDP-diacylglycerol--glycerol-3-phosphate 3-phosphatidyltransferase, mitochondrial (PGS1, Q32NB8); Phosphatidylglycerophosphatase and protein-tyrosine phosphatase 1 (PTPMT1, Q8WUK0); Cardiolipin synthase (CRLS1, Q9UJA2); Glycerol-3-phosphate acyltransferase

Genes in the diagram
GPAM

Metabolites
CDP-DG(16:1(9Z)/14:0); Coenzyme A; Cytidine monophosphate; Cytidine triphosphate; Dihydroxyacetone phosphate; Eicosatrienoyl-CoA; Glycerol 3-phosphate; Hydrogen Ion; LysoPA(18:1(9Z)/0:0); NAD; NADH; Oleoyl-CoA; PG(16:0/16:0); Phosphate; Pyrophosphate; Water

Reactions among these elements
1. Dihydroxyacetone phosphate + NADH => Glycerol 3-phosphate + NAD; catalysed by Glycerol-3-phosphate dehydrogenase [NAD(+)], cytoplasmic (GPD1)
2. Oleoyl-CoA + Glycerol 3-phosphate => Coenzyme A + LysoPA(18:1(9Z)/0:0); catalysed by Glycerol-3-phosphate acyltransferase (GPAM), glycerol-3-phosphate acyltransferase

References
PMID 16678169, PMID 21173190, PMID 22409430, PMID 18238778, PMID 16460752, PMID 24549054, PMID 7772607, PMID 14702039, PMID 17974005